Mannose Metabolism in Streptomyces coelicolor A3(2)
Subsystem of Streptomyces coelicolor A3(2) SEED model (ModelSEED/ProjectNotebooks), a genome-scale metabolic model of Streptomyces coelicolor A3(2). It holds 3 reactions and 3 genes.

- D-mannose-6-phosphate ⇌ D-fructose-6-phosphate in the cytosol. D-Mannose-6-phosphate ketol-isomerase (EC 5.3.1.8), encoded by peg.2987.
- D-mannose-6-phosphate ⇌ D-Mannose1-phosphate in the cytosol. D-Mannose 6-phosphate 1,6-phosphomutase (EC 5.4.2.8), encoded by peg.1355 or peg.2990.
- GTP + D-Mannose1-phosphate ⇌ PPi + GDP-mannose in the cytosol. GTP:alpha-D-mannose-1-phosphate guanylyltransferase (EC 2.7.7.13), encoded by peg.1355.